Methionine and cysteine metabolism in an organism or community that the file does not name
Subsystem of BiGG (Jingyi-Cai/OptME), a genome-scale metabolic model of an organism or community that the file does not name. It holds 21 reactions.
The model file names no subsystems; reactions are grouped by the subsystem or pathway that their identifiers have in BiGG, VMH, KEGG or MetaCyc, so a group may be only a fragment of its pathway.

1. Hypotaurine Oxidase, Extracellular
   2 Hypotaurine; 2-Aminoethanesulfinic acid + O2 → 2 Taurine  (extracellular space)

2. Arylesterase, EC 3.4.22.40
   Homocysteine thiolactone + H2O ⇌ H+ + L-Homocysteine  (cytosol)

3. Formation of Homocystine
   L-Homocystine + 2 Reduced glutathione ⇌ Oxidized glutathione + 2 L-Homocysteine  (cytosol)

4. Amino-Acid N-Acetyltransferase, EC 2.3.1.1
   Acetyl-CoA + L-Methionine ⇌ N-Acetylmethionine + CoA + H+  (mitochondrion)

5. RE2156
   Acetyl-CoA + L-Cystathionine ⇌ N-acetyl-L-cystathionine + CoA + H+  (mitochondrion)

6. Amino-Acid N-Acetyltransferase
   Acetyl-CoA + L-Cysteine ⇌ N-acetyl-L-cysteine + CoA + H+  (mitochondrion)

7. L-Serine hydro-lyase (adding homocysteine) Glycine, serine and threonine metabolism EC:4.2.1.22
   Hydrosulfide + H+ + L-Serine → L-Cysteine + H2O  (cytosol)

8. Formation of sulfocysteine
   L-Cysteine + H+ + Sulfite ⇌ S-Sulfo-L-cysteine  (cytosol)

9. NADPH:CoA-glutathione oxidoreductase EC:1.8.1.9, EC 1.8.1.10
   2 L-Cysteine + NADP+ ⇌ L Cystine + H+ + NADPH  (cytosol)

10. L-Cysteine:NAD+ Oxidoreductase;
   2 L-Cysteine + NAD+ → L Cystine + H+ + NADH  (cytosol)

11. Acireductone Synthase (Homo Sapiens)
   2,3-diketo-5-methylthio-1-phosphopentane + H2O → 1,2-Dihydroxy-5-(methylthio)pent-1-en-3-one + H+ + Phosphate  (cytosol)

12. Acireductone dioxygenase, EC 1.13.11.54
   1,2-Dihydroxy-5-(methylthio)pent-1-en-3-one + O2 → 2-keto-4-methylthiobutyrate + Formate + H+  (cytosol)

13. 5- (Methylthio)-2, 3-Dioxopentyl-Phosphate Phosphohydrolase (Isomerizing)
   2,3-diketo-5-methylthio-1-phosphopentane + H2O → 1,2-Dihydroxy-5-(Methylthio)Pent-1-En-3-One + Phosphate  (cytosol)

14. 1, 2-Dihydroxy-5- (Methylthio)Pent-1-En-3-One:Oxygen Oxidoreductase (Formate-Forming)
   1,2-Dihydroxy-5-(Methylthio)Pent-1-En-3-One + O2 → 2-keto-4-methylthiobutyrate + Formate + 2 H+  (cytosol)

15. N-Acyl-Aliphatic-L-Amino Acid Amidohydrolase, EC 3.5.1.14
   N-Acetylmethionine + H2O → Acetate + L-Methionine  (cytosol)

16. Methionine Transaminase
   L-Methionine + Pyruvate ⇌ 4-Methyl-Thio-Oxo-Butyrate + L-Alanine  (cytosol)

17. Methionine Decarboxylase
   4-Methyl-Thio-Oxo-Butyrate + H+ → 3 Methylthiopropionate C4H7O2S + CO2  (cytosol)

18. Sulfite:oxygen oxidoreductase Sulfur metabolism EC:1.8.3.1
   H2O + O2 + Sulfite → Hydrogen peroxide + Sulfate  (mitochondrion)

19. Putrescine:oxygen oxidoreductase (deaminating) Urea cycle and metabolism of amino groups EC:1.4.3.6, EC 1.4.3.10, 1.4.3.22
   H2O + O2 + Putrescine → 4-Aminobutanal + Hydrogen peroxide + Ammonium  (extracellular space)

20. S-Adenosyl-L-Methionine:Sarcosine N-Methyltransferase
   S-Adenosyl-L-homocysteine + N,N-Dimethylglycine + H+ → S-Adenosyl-L-methionine + Sarcosine  (cytosol)

21. Histamine N-Methyltransferase
   S-Adenosyl-L-methionine + 5,6,7,8-Tetrahydrofolate → 5-Methyltetrahydrofolate + S-Adenosyl-L-homocysteine  (cytosol)